GCF_022693545.1 (pascalaldo/bigg_models_data): Metabolite Repair
Organism: an organism or community that the file does not name
6 reactions and 1 gene.
The model file names no subsystems; reactions are grouped by the subsystem or pathway that their identifiers have in BiGG, VMH, KEGG or MetaCyc, so a group may be only a fragment of its pathway.

1. NADH hydratase
   H2O + Nicotinamide adenine dinucleotide - reduced -> (R)-NADHX  (cytosol)
   Genes: none (spontaneous)

2. NADHX epimerase
   Adenosine 5'-(3-{5-[(2S)-5-carbamoyl-2-hydroxy-3,4-dihydropyridin-1-yl]-5-deoxy-?-D-ribofuranosyl} dihydrogen diphosphate) <-> (R)-NADHX  (cytosol)
   Genes: CLOINNGCF_022693545_15805

3. NADHX dehydratase
   ADP + Adenosine 5'-(3-{5-[(2S)-5-carbamoyl-2-hydroxy-3,4-dihydropyridin-1-yl]-5-deoxy-?-D-ribofuranosyl} dihydrogen diphosphate) -> AMP + H+ + Nicotinamide adenine dinucleotide - reduced + Phosphate  (cytosol)
   Genes: CLOINNGCF_022693545_15805

4. NADPH hydratase
   H2O + Nicotinamide adenine dinucleotide phosphate - reduced -> (R)-NADPHX  (cytosol)
   Genes: none (spontaneous)

5. NADPHX epimerase
   (R)-NADPHX <-> (S)-NADPHX  (cytosol)
   Genes: CLOINNGCF_022693545_15805

6. NADPHX dehydratase
   ADP + (S)-NADPHX -> AMP + H+ + Nicotinamide adenine dinucleotide phosphate - reduced + Phosphate  (cytosol)
   Genes: CLOINNGCF_022693545_15805